Beta-alanine metabolism in Staphylococcus aureus M1463
Subsystem of AGORA2 Staphylococcus aureus M1463, a genome-scale metabolic model of Staphylococcus aureus M1463, version 2.01. It holds 4 reactions and 3 genes.

1. Aminobutyraldehyde Dehydrogenase, EC 1.2.1.-, 1.2.1.19, 1.2.1.3
   4-Aminobutanal + H2O + NAD+ -> 4-Aminobutanoate + 2 H+ + NADH  (cytosol)
   Genes: U9A_RS13640 or U9A_RS12635
   Rhea 19108; KEGG R02549; MetaNetX MNXR95191

2. 4-Aminobutyraldehyde:nad[c]+ oxidoreductase, EC 1.2.1.3
   4-Aminobutanal + H2O + NADP+ <-> 4-Aminobutanoate + 2 H+ + NADPH  (cytosol)
   Genes: U9A_RS12635 or U9A_RS13640
   MetaNetX MNXR14923

3. Aspartate 1-Decarboxylase, EC 4.1.1.11, 4.1.1.15
   L-aspartate + H+ -> beta-alanine + CO2  (cytosol)
   Genes: 1158496.3.2328.peg
   Rhea 19500; KEGG R00489; MetaNetX MNXR96077

4. Beta-Aminopropion Aldehyde:NAD+ Oxidoreductase
   beta-Aminopropion aldehyde + H2O + NAD+ -> beta-alanine + 2 H+ + NADH  (cytosol)
   Genes: U9A_RS13640 or U9A_RS12635
   MetaNetX MNXR95891

Genes: U9A_RS13640, U9A_RS12635, 1158496.3.2328.peg